Fructose and mannose metabolism in Candidatus Kinetoplastibacterium oncopeltii TCC290E
Subsystem of Path2Models BMID000000142710, a genome-scale metabolic model of Candidatus Kinetoplastibacterium oncopeltii TCC290E. It holds 6 reactions and 3 genes.
The model assigns no subsystems; reactions are grouped by the KEGG pathway of their KEGG reaction, so a group may be only a fragment of its pathway. Arrows are two-way because the pipeline did not curate directions.

1. D-fructose-1,6-bisphosphate D-glyceraldehyde-3-phosphate-lyase (glycerone-phosphate-forming) (MNXR2184_i), EC 4.1.2.13
   D-fructofuranose 1,6-bisphosphate(4-) <=> D-glyceraldehyde 3-phosphate + glycerone phosphate  (intracellular)
   Genes: CONE_0348

2. D-glyceraldehyde-3-phosphate aldose-ketose-isomerase (MNXR5115_i), EC 5.3.1.1
   glycerone phosphate <=> D-glyceraldehyde 3-phosphate  (intracellular)
   Genes: CONE_0766

3. D-Fructose 1-phosphate D-glyceraldehyde-3-phosphate-lyase (MNXR2185_i), EC 4.1.2.13
   D-glyceraldehyde + glycerone phosphate <=> D-fructofuranose 1-phosphate(2-)  (intracellular)
   Genes: CONE_0348

4. D-Fructose-1,6-bisphosphate 1-phosphohydrolase (MNXR39683_i), EC 3.1.3.11
   H2O + D-fructofuranose 1,6-bisphosphate(4-) <=> beta-D-fructofuranose 6-phosphate(2-) + phosphate  (intracellular)
   Genes: CONE_0598

5. ATP:D-fructose-6-phosphate 1-phosphotransferase (MNXR39694_i), EC 2.7.1.11
   H(+) + D-fructofuranose 1,6-bisphosphate(4-) + ADP <=> ATP + beta-D-fructofuranose 6-phosphate(2-)  (intracellular)
   Genes: CONE_0598

6. diphosphate:D-fructose-6-phosphate 1-phosphotransferase (MNXR39690_i), EC 2.7.1.90
   H(+) + D-fructofuranose 1,6-bisphosphate(4-) + phosphate <=> diphosphate(3-) + beta-D-fructofuranose 6-phosphate(2-)  (intracellular)
   Genes: CONE_0598

Genes: CONE_0348, CONE_0766, CONE_0598